One subsystem of 1262778.0 (lanl/friendlyNets), a genome-scale metabolic model of Clostridium sp. CAG:169: 5 reactions and 7 genes.
The model file names no subsystems; reactions are grouped by the subsystem or pathway that their identifiers have in BiGG, VMH, KEGG or MetaCyc, so a group may be only a fragment of its pathway.

1. (R,R)-tartrate hydro-lyase (oxaloacetate-forming), EC 4.2.1.32
   Tartrate => Oxaloacetate + H2O  (cytosol)
   Genes: CDA62727.1 or CDA61344.1 or CDA62725.1

2. Formate:NAD+ oxidoreductase, EC 1.17.1.9, 1.2.1.2
   NAD + Formate => NADH + CO2  (cytosol)
   Genes: CDA61723.1

3. 2-Phosphoglycolate phosphohydrolase, EC 3.1.3.18
   2-Phosphoglycolate + H2O => Phosphate + Glycolate  (cytosol)
   Genes: CDA61165.1 or CDA61836.1

4. Glycolate:NADP+ oxidoreductase, EC 1.1.1.26, 1.1.1.79
   Glycolate + NADP <=> Glyoxalate + NADPH + H+  (cytosol)
   Genes: CDA62891.1 or CDA62891.1

5. Glycolate:NAD+ oxidoreductase, EC 1.1.1.26, 1.1.1.29, 1.1.99.14
   NAD + Glycolate <=> NADH + Glyoxalate + H+  (cytosol)
   Genes: CDA62891.1

Subsystem: Glyoxylate and dicarboxylate metabolism